One subsystem of Generated by homology with MetaCyc database (JunGeng/Microbiota-D3), a genome-scale metabolic model of Collinsella aerofaciens ATCC 25986: 3 reactions and 3 genes.

reaction | equation | compartment | EC | gene rule | PMID
cob(I)alamin-dependent methionine synthase | 5-METHYL-THF-GLU-N + L-homocysteine => L-methionine + H4PteGlun | system | 2.1.1.13 | GXM19_RS09855 | -
aspartate kinase;aspartokinase | ATP + L-aspartate => ADP + L-aspartyl-4-phosphate | system | 2.7.2.4 | GXM19_RS06130 | -
aspartate semialdehyde dehydrogenase;aspartate-beta-semialdehyde dehydrogenase;aspartate-semialdehyde dehydrogenase | L-aspartate 4-semialdehyde + NADP+ + phosphate <=> L-aspartyl-4-phosphate + NADPH + H+ | system | 1.2.1.11 | GXM19_RS06125 | -

Subsystem: L-methionine biosynthesis IV (archaea)